L-valine degradation I in an organism that the file does not name
Subsystem of Halo-GEM_v1 (Halo-GEM), a genome-scale metabolic model of an organism that the file does not name. It holds 4 reactions and 5 genes.

1. 3-hydroxyisobutyrate dehydrogenase, EC 1.1.1.31
   (S)-3-hydroxy-isobutanoate + NAD+ => (S)-methylmalonate-semialdehyde + NADH + H+  (cytosol)
   Genes: TD01GL002193

2. methylmalonate-semialdehyde dehydrogenase, EC 1.2.1.27
   (S)-methylmalonate-semialdehyde + CoA + NAD+ + H2O => hydrogencarbonate + NADH + propanoyl-CoA + H+  (cytosol)
   Genes: TD01GL002757

3. 3-methyl-2-oxobutanoate dehydrogenase;2-oxoisovalerate dehydrogenase, EC 1.2.1.25
   3-methyl-2-oxobutanoate + CoA + NAD+ => CO2 + isobutanoyl-CoA + NADH  (cytosol)
   Genes: TD01GL001060 or TD01GL000554

4. enoyl-CoA hydratase;3-hydroxy-isobutyryl-CoA hydro-lyase, EC 4.2.1.17
   (S)-3-hydroxy-isobutanoyl-CoA <=> methylacrylyl-CoA + H2O  (cytosol)
   Genes: TD01GL002194